GCA_900447045.1 (dienerlab/2026_strain_course): urea cycle
Organism: an organism or community that the file does not name
6 reactions and 6 genes.

- H2O + CO2 + NH3 + 2 ATP -> Phosphate + 3 H+ + 2 ADP + Carbamoylphosphate in the cytosol. Carbon-dioxide:ammonia ligase (ADP-forming,carbamate-phosphorylating) (EC 6.3.4.16), encoded by UAWH01000017_1_115.
- Carbamoylphosphate + Ornithine -> Phosphate + H+ + Citrulline in the cytosol. Carbamoyl-phosphate:L-ornithine carbamoyltransferase (EC 2.1.3.3), encoded by UAWH01000014_1_221.
- ATP + L-Aspartate + Citrulline -> PPi + 2 H+ + AMP + L-Argininosuccinate in the cytosol. L-Citrulline:L-aspartate ligase (AMP-forming) (EC 6.3.4.5), encoded by UAWH01000014_1_227.
- L-Argininosuccinate <-> Fumarate + L-Arginine in the cytosol. 2-(Nomega-L-arginino)succinate arginine-lyase (fumarate-forming) (EC 4.3.2.1), encoded by UAWH01000014_1_226.
- H2O + L-Arginine -> Ornithine + Urea in the cytosol. L-Arginine amidinohydrolase (EC 3.5.3.1), encoded by UAWH01000005_1_791.
- NH3 + 2 ATP + H2CO3 -> Phosphate + 2 H+ + 2 ADP + Carbamoylphosphate in the cytosol. rxn07456 (EC 6.3.5.5), encoded by UAWH01000017_1_115 and UAWH01000017_1_116.